Erysipelothrix_0 (cgj-tang/MAMBO_MCMC_run): Arginine and proline metabolism
Organism: Erysipelothrix rhusiopathiae ATCC 19414
14 reactions and 10 genes.
The model file names no subsystems; reactions are grouped by the subsystem or pathway that their identifiers have in BiGG, VMH, KEGG or MetaCyc, so a group may be only a fragment of its pathway.

1. ATP:L-glutamate 5-phosphotransferase (rxn00179_c0), EC 2.7.2.11
   ATP + L-Glutamate ⇌ ADP + L-Glutamyl 5-phosphate  (cytosol_0)
   Genes: fig|525280.3.peg.21

2. L glutamate 5 semialdehyde NADP 5 oxidoreductase phosphorylating (rxn02373_c0), EC 1.2.1.41
   NADPH + H+ + L-Glutamyl 5-phosphate → NADP + Phosphate + L-Glutamate5-semialdehyde  (cytosol_0)
   Genes: fig|525280.3.peg.20

3. L-glutamate 5-semialdehyde dehydratase (spontaneous) (rxn02374_c0)
   L-Glutamate5-semialdehyde → H2O + H+ + 1-Pyrroline-5-carboxylate  (cytosol_0)
   Genes: unknown gene

4. L-Proline:NADP+ 5-oxidoreductase (rxn00931_c0), EC 1.5.1.2
   NADP + L-Proline ⇌ NADPH + 2 H+ + 1-Pyrroline-5-carboxylate  (cytosol_0)
   Genes: fig|525280.3.peg.18

5. L-Proline:NAD+ 5-oxidoreductase (rxn00929_c0), EC 1.5.1.2
   NAD + L-Proline ⇌ NADH + 2 H+ + 1-Pyrroline-5-carboxylate  (cytosol_0)
   Genes: fig|525280.3.peg.18

6. L-Ornithine:2-oxo-acid aminotransferase (rxn00467_c0), EC 2.6.1.13
   L-Glutamate + L-Glutamate5-semialdehyde → 2-Oxoglutarate + Ornithine  (cytosol_0)
   Genes: unknown gene

7. L ornithine carboxy lyase putrescine forming (rxn00470_c0), EC 4.1.1.17
   Ornithine + H+ → CO2 + Putrescine  (cytosol_0)
   Genes: (fig|525280.3.peg.1466) or (fig|525280.3.peg.325)

8. L ornithine ammonia lyase cyclizing L proline forming (rxn00471_c0), EC 4.3.1.12
   Ornithine ⇌ NH3 + L-Proline  (cytosol_0)
   Genes: fig|525280.3.peg.476

9. Carbamoyl-phosphate:L-ornithine carbamoyltransferase (rxn01019_c0), EC 2.1.3.3
   Ornithine + Carbamoylphosphate → Phosphate + H+ + Citrulline  (cytosol_0)
   Genes: fig|525280.3.peg.952

10. L-Arginine iminohydrolase (rxn00395_c0), EC 3.5.3.6
   H2O + L-Arginine → NH3 + Citrulline  (cytosol_0)
   Genes: (fig|525280.3.peg.953) or (fig|525280.3.peg.953)

11. carbamoyl-phosphate:N2-acetyl-L-ornithine carbamoyltransferase (rxn05012_c0), EC 2.1.3.9
   Carbamoylphosphate + N-Acetylornithine → Phosphate + H+ + N-Acetyl-L-citrulline  (cytosol_0)
   Genes: fig|525280.3.peg.198

12. 4-Aminobutyraldehyde:NAD+ oxidoreductase (rxn01459_c0), EC 1.2.1.3
   H2O + NADP + 4-Aminobutanal → NADPH + 2 H+ + GABA  (cytosol_0)
   Genes: fig|525280.3.peg.114

13. 4-aminobutanal:NAD+ 1-oxidoreductase (rxn01851_c0), EC 1.2.1.-, 1.2.1.19, 1.2.1.3
   H2O + NAD + 4-Aminobutanal → NADH + 2 H+ + GABA  (cytosol_0)
   Genes: fig|525280.3.peg.114

14. N2-succinyl-L-arginine iminohydrolase (decarboxylating) (rxn02927_c0), EC 2.6.1.69, 3.5.3.23
   2 H2O + 2 H+ + N2-Succinyl-L-arginine → CO2 + 2 NH3 + N2-Succinyl-L-ornithine  (cytosol_0)
   Genes: fig|525280.3.peg.953